AGORA2 Escherichia coli DEC5D: Fatty acid biosynthesis
Organism: Escherichia coli DEC5D
3 reactions and 2 genes.

1. 3-Hydroxy-OPC4-CoA :NAD+ Oxidoreductase (HOPC4OR)
   3-Hydroxy-OPC4-CoA + NAD+ ⇌ 3-Oxo-OPC4-CoA + H+ + NADH  (cytosol)
   Genes: BB99_RS09530 or BB99_RS01895

2. 3-Hydroxy-OPC6-CoA:NAD+ Oxidoreductase (HOPC6OR)
   3-Hydroxy-OPC6-CoA + NAD+ ⇌ 3-Oxo-OPC6-CoA + H+ + NADH  (cytosol)
   Genes: BB99_RS01895 or BB99_RS09530

3. 3-Hydroxy-OPC8-CoA:NAD+ Oxidoreductase (HOPC8OR)
   3-Hydroxy-OPC8-CoA + NAD+ ⇌ 3-Oxo-OPC8-CoA + H+ + NADH  (cytosol)
   Genes: BB99_RS09530 or BB99_RS01895